Gut microbiome atlas model msp_0974c: Porphyrin and chlorophyll metabolism
Organism: Gemella sanguinis (metagenomic species pangenome msp_0974c)
21 reactions.
The model file names no subsystems; reactions are grouped by the subsystem or pathway that their identifiers have in BiGG, VMH, KEGG or MetaCyc, so a group may be only a fragment of its pathway.

1. 5-Aminolevulinate hydro-lyase(adding 5-aminolevulinate and (rxn00029), EC 4.2.1.24
   2 5-Aminolevulinate → 2 H2O + H+ + Porphobilinogen  (cytosol)

2. Porphobilinogen ammonia-lyase (polymerizing) (rxn00060), EC 2.5.1.61, 4.3.1.8
   H2O + 4 Porphobilinogen → 4 NH3 + Hydroxymethylbilane  (cytosol)

3. Hydroxymethylbilane hydro-lyase(cyclizing) (rxn02264), EC 4.2.1.75
   Hydroxymethylbilane ⇌ H2O + UroporphyrinogenIII  (cytosol)

4. S-Adenosyl-L-methionine:uroporphyrin-III C-methyltransferase (rxn02287), EC 2.1.1.107
   2 S-Adenosyl-L-methionine + UroporphyrinogenIII ⇌ 2 S-Adenosyl-homocysteine + 2 H+ + Precorrin 2  (cytosol)

5. S-Adenosyl-L-methionine:precorrin-4 C20-methyltransferase (rxn02775), EC 2.1.1.130
   S-Adenosyl-L-methionine + H+ + Precorrin 2 ⇌ S-Adenosyl-homocysteine + Precorrin 3A  (cytosol)

6. S-adenosyl-L-methionine:cobalt-factor-II C20-methyltransferase (rxn14270), EC 2.1.1.151
   S-Adenosyl-L-methionine + Cobalt-precorrin 2 ⇌ S-Adenosyl-homocysteine + Cobalt-factor III  (cytosol)

7. S-Adenosyl-L-methionine:uroporphyrin-III C-methyltransferase (rxn02056), EC 4.99.1.4
   2 H+ + Siroheme → Sirohydrochlorin + Fe2+  (cytosol)

8. S-Adenosyl-L-methionine:uroporphyrin-III C-methyltransferase (rxn02774), EC 1.3.1.76, 2.1.1.107
   NADH + H+ + Sirohydrochlorin → NAD + Precorrin 2  (cytosol)

9. Protoporphyrin ferro-lyase (rxn00224), EC 4.99.1.1
   Protoporphyrin + Fe2+ → Heme + 2 H+  (cytosol)

10. Nicotinate-nucleotide:dimethylbenzimidazole (rxn02897), EC 2.4.2.21
   Nicotinate ribonucleotide + Dimethylbenzimidazole ⇌ H+ + Niacin + alpha-Ribazole 5'-phosphate  (cytosol)

11. alpha-ribazole 5-phosphate phosphatase (rxn03150), EC 3.1.3.73
   H2O + alpha-Ribazole 5'-phosphate → Phosphate + H+ + alpha-Ribazole  (cytosol)

12. Adenosyl cobinamide kinase (rxn03536), EC 2.7.1.156
   ADP + H+ + Adenosyl cobinamide phosphate → ATP + Adenosyl cobinamide  (cytosol)

13. ATP:cobinamide Cobeta-adenosyltransferase (rxn05029), EC 2.5.1.17
   Triphosphate + Adenosyl cobinamide → ATP + Cobinamide  (cytosol)

14. Adenosyl cobinamide phosphate guanyltransferase (rxn03537), EC 2.7.7.62
   GTP + H+ + Adenosyl cobinamide phosphate ⇌ PPi + Adenosylcobinamide-GDP  (cytosol)

15. sirohydrochlorin cobalt-lyase (rxn04045), EC 4.99.1.3
   Cobalt-precorrin 2 → 2 H+ + Co2+ + Sirohydrochlorin  (cytosol)

16. rxn04413, EC 2.7.1.156
   GDP + H+ + Adenosyl cobinamide phosphate → GTP + Adenosyl cobinamide  (cytosol)

17. coproporphyrinogen-III:S-adenosyl-L-methionine (rxn04704), EC 1.3.99.22
   2 S-Adenosyl-L-methionine + CoproporphyrinogenIII ⇌ 2 CO2 + 2 L-Methionine + ProtoporphyrinogenIX + 2 5'-Deoxyadenosine  (cytosol)

18. Protoporphyrinogen-IX:oxygen oxidoreductase (rxn02304), EC 1.3.3.4
   3 O2 + 2 ProtoporphyrinogenIX → 6 H2O + 2 Protoporphyrin  (cytosol)

19. L-Glutamate:tRNA(Glu) ligase (AMP-forming) (rxn06937), EC 6.1.1.17, 6.1.1.24
   ATP + L-Glutamate + H+ + tRNA-Glu → PPi + AMP + L-Glutamyl-tRNA-Glu  (cytosol)

20. cob(I)alamin adenosyltransferase (rxn08194), EC 2.5.1.17
   ATP + Cbl ⇌ Calomide + Triphosphate  (cytosol)

21. ATP:cob(I)yrinic acid-a,c-diamide Cobeta-adenosyltransferase (rxn03535), EC 2.5.1.17
   Triphosphate + Adenosyl cobyrinate diamide → ATP + Cob(I)yrinate diamide  (cytosol)